Thiamine metabolism in Collinsella aerofaciens
Subsystem of 74426.49 (emmamglass/PATHGENN), a genome-scale metabolic model of Collinsella aerofaciens. It holds 9 reactions and 9 genes.
The model file names no subsystems; reactions are grouped by the subsystem or pathway that their identifiers have in BiGG, VMH, KEGG or MetaCyc, so a group may be only a fragment of its pathway.
Gene identifiers with a prefix, such as caer:CSV91_00385, appear to be sequence matches in KEGG and can belong to other species.

reaction | equation | compartment | EC | gene rule | PMID
rxn31983_c: Hydroxyethylthiazole Kinase | 4-Methyl-5--2-hydroxyethyl-thiazole + ATP <-> 4-Methyl-5--2-phosphoethyl-thiazole + ADP + H+ | cytosol | 2.7.1.50 | caer:CSV91_00385 | -
rxn29006_c: Tmp-Ppase | H+ + 4-Methyl-5--2-phosphoethyl-thiazole + 4-Amino-2-methyl-5-diphosphomethylpyrimidine <-> PPi + Thiamine phosphate | cytosol | 2.5.1.3 | caer:CSV91_00375 | -
rxn33098_c: Rxnqt-4191.D | Thiamine phosphate + H2O -> Thiamin + Phosphate + H+ | cytosol | 3.1.3.-, 3.1.3.100, 3.1.3.2 | caer:CSV91_09035 or psuu:Psuf_007680 | -
rxn32226_c: Thiamine Pyrophosphokinase | ATP + Thiamin <-> AMP + TPP + H+ | cytosol | 2.7.6.2 | apv:Apar_0864 or caer:CSV91_02830 | -
rxn31790_c: Thiamin Diphosphate Phosphohydrolase | TPP + H2O <-> Phosphate + H+ + Thiamine phosphate | cytosol | 3.6.1.15 | caer:CSV91_09035 or psuu:Psuf_007680 | -
rxn38718_c: ATP:thiamin-phosphate phosphotransferase | ATP + Thiamine phosphate -> ADP + TPP | cytosol | 2.7.4.16 | pchi:PC41400_04875 | -
rxn28046_c: Hydroxymethylpyrimidine Kinase (Phosphorylating) | Toxopyrimidine + ATP <-> ADP + H+ + 4-Amino-5-phosphomethyl-2-methylpyrimidine | cytosol | 2.7.1.49 | caer:CSV91_01655 | -
rxn28109_c: Hydroxymethylpyrimidine Phosphokinase | 4-Amino-5-phosphomethyl-2-methylpyrimidine + ATP <-> 4-Amino-2-methyl-5-diphosphomethylpyrimidine + ADP | cytosol | 2.7.4.7 | caer:CSV91_01655 | -
rxn27845_c: 1-Deoxy-D-Xylulose-5-Phosphate Synthase | Pyruvate + H+ + Glyceraldehyde3-phosphate -> CO2 + 1-deoxy-D-xylulose5-phosphate | cytosol | 2.2.1.7 | caer:CSV91_05815 | -